Pathway: Carbon metabolism - Paulownia witches'-broom phytoplasma
KEGG pathway pwp01200
Organism: Paulownia witches'-broom phytoplasma (Prokaryotes > Bacteria > Mycoplasmatota > Phytoplasma)
Genes are placed on KEGG's reference pathway by orthology. The organism may not use every step.
Class: Pathway map

Carbon metabolism is the most basic aspect of life. This map presents an overall view of central carbon metabolism, where the number of carbons is shown for each compound denoted by a circle, excluding a cofactor (CoA, CoM, THF, or THMPT) that is replaced by an asterisk. The map contains carbon utilization pathways of glycolysis (map00010), pentose phosphate pathway (map00030), and citrate cycle (map00020), and six known carbon fixation pathways (map00710 and map00720) as well as some pathways of methane metabolism (map00680). The six carbon fixation pathways are: (1) reductive pentose phosphate cycle (Calvin cycle) in plants and cyanobacteria that perform oxygenic photosynthesis, (2) reductive citrate cycle in photosynthetic green sulfur bacteria and some chemolithoautotrophs, (3) 3-hydroxypropionate bi-cycle in photosynthetic green nonsulfur bacteria, two variants of 4-hydroxybutyrate pathways in Crenarchaeota called (4) hydroxypropionate-hydroxybutyrate cycle and (5) dicarboxylate-hydroxybutyrate cycle, and (6) reductive acetyl-CoA pathway in methanogenic bacteria.

Glycolysis, core module involving three-carbon compounds (module M00002, complete in this genome)
1. Glycerone phosphate <=> D-Glyceraldehyde 3-phosphate. D-Glyceraldehyde 3-phosphate <=> Glycerone phosphate (R01015, EC 5.3.1.1). Catalysed by triosephosphate isomerase (TIM): HGD80_04400.
2. D-Glyceraldehyde 3-phosphate <=> 3-Phospho-D-glyceroyl phosphate. D-Glyceraldehyde 3-phosphate + Orthophosphate + NAD+ <=> 3-Phospho-D-glyceroyl phosphate + NADH + H+ (R01061, EC 1.2.1.12). Catalysed by glyceraldehyde 3-phosphate dehydrogenase (phosphorylating): gap (HGD80_04425).
3. 3-Phospho-D-glyceroyl phosphate <=> 3-Phospho-D-glycerate. ATP + 3-Phospho-D-glycerate <=> ADP + 3-Phospho-D-glyceroyl phosphate (R01512, EC 2.7.2.3). Catalysed by phosphoglycerate kinase: HGD80_04420.
4. 3-Phospho-D-glycerate <=> 2-Phospho-D-glycerate. 2-Phospho-D-glycerate <=> 3-Phospho-D-glycerate (R01518, EC 5.4.2.12). Catalysed by 2,3-bisphosphoglycerate-independent phosphoglycerate mutase: HGD80_00455.
5. 2-Phospho-D-glycerate <=> Phosphoenolpyruvate. 2-Phospho-D-glycerate <=> Phosphoenolpyruvate + H2O (R00658, EC 4.2.1.11). Catalysed by enolase 1/2/3: eno (HGD80_00450).
6. Phosphoenolpyruvate => Pyruvate. ATP + Pyruvate <=> ADP + Phosphoenolpyruvate (R00200, EC 2.7.1.40). Catalysed by pyruvate kinase: pyk (HGD80_00465).

Phosphate acetyltransferase-acetate kinase pathway, acetyl-CoA => acetate (module M00579, complete in this genome)
1. Acetyl-CoA <=> Acetyl phosphate. Acetyl-CoA + Orthophosphate <=> CoA + Acetyl phosphate (R00230, EC 2.3.1.8). Catalysed by putative phosphotransacetylase: HGD80_03695.
2. Acetyl phosphate <=> Acetate. ATP + Acetate <=> ADP + Acetyl phosphate (R00315, EC 2.7.2.1). Catalysed by acetate kinase: HGD80_04320.

Glycolysis (Embden-Meyerhof pathway), glucose => pyruvate (module M00001, partly present)
1. alpha-D-Glucose => alpha-D-Glucose 6-phosphate. Reaction R01786 or R02189 or R09085. No gene is listed for this step.
2. alpha-D-Glucose 6-phosphate <=> D-Fructose 6-phosphate (R13199, EC 5.3.1.9). Catalysed by glucose-6-phosphate isomerase: HGD80_00445.
3. D-Fructose 6-phosphate => D-Fructose 1,6-bisphosphate. ATP + D-Fructose 6-phosphate <=> ADP + D-Fructose 1,6-bisphosphate (R00756, EC 2.7.1.11). Catalysed by 6-phosphofructokinase 1: HGD80_00435.
4. D-Fructose 1,6-bisphosphate <=> Glycerone phosphate + D-Glyceraldehyde 3-phosphate (R01068, EC 4.1.2.13). Catalysed by fructose-bisphosphate aldolase, class II: fba (HGD80_04410).
5. Glycerone phosphate <=> D-Glyceraldehyde 3-phosphate. Reaction R01015 (HGD80_04400), as in step 1 of module M00002.
6. D-Glyceraldehyde 3-phosphate <=> 3-Phospho-D-glyceroyl phosphate. Reaction R01061 (gap), as in step 2 of module M00002.
7. 3-Phospho-D-glyceroyl phosphate <=> 3-Phospho-D-glycerate. Reaction R01512 (HGD80_04420), as in step 3 of module M00002.
8. 3-Phospho-D-glycerate <=> 2-Phospho-D-glycerate. Reaction R01518 (HGD80_00455), as in step 4 of module M00002.
9. 2-Phospho-D-glycerate <=> Phosphoenolpyruvate. Reaction R00658 (eno), as in step 5 of module M00002.
10. Phosphoenolpyruvate => Pyruvate. Reaction R00200 (pyk), as in step 6 of module M00002.

Further reactions
* D-Erythrose 4-phosphate + Glycerone phosphate => Sedoheptulose 1,7-bisphosphate. Sedoheptulose 1,7-bisphosphate <=> Glycerone phosphate + D-Erythrose 4-phosphate (R01829, EC 4.1.2.13). Catalysed by fructose-bisphosphate aldolase, class II: fba.
* Glycine => L-Serine. 5,10-Methylenetetrahydrofolate + Glycine + H2O <=> Tetrahydrofolate + L-Serine (R00945, EC 2.1.2.1). Catalysed by glycine hydroxymethyltransferase: HGD80_04460.
* Glycine => Ammonia. Glycine + Tetrahydrofolate + NAD+ <=> 5,10-Methylenetetrahydrofolate + Ammonia + CO2 + NADH + H+ (R01221, EC 1.4.1.27). Catalysed by dihydrolipoyl dehydrogenase: lpdA (HGD80_01695).
* (S)-Malate <=> Pyruvate. (S)-Malate + NAD+ <=> Pyruvate + CO2 + NADH + H+ (R00214, EC 1.1.1.38). Catalysed by malate dehydrogenase (oxaloacetate-decarboxylating): HGD80_02370.
* Dihydrolipoylprotein => Lipoylprotein. Dihydrolipoylprotein + NAD+ <=> Lipoylprotein + NADH + H+ (R03815, EC 1.8.1.4). Catalysed by dihydrolipoyl dehydrogenase: lpdA.
* Pyruvate => Acetyl-CoA. Pyruvate + CoA + NAD+ <=> Acetyl-CoA + CO2 + NADH + H+ (R00209, EC 1.2.1.104). Catalysed by pyruvate dehydrogenase E1 component subunit alpha: pdhA (HGD80_01680); pyruvate dehydrogenase E1 component subunit beta: HGD80_01685; dihydrolipoyl dehydrogenase: lpdA; pyruvate dehydrogenase E2 component (dihydrolipoyllysine-residue acetyltransferase): HGD80_01690.
* 2-Oxoglutarate => Succinyl-CoA. 2-Oxoglutarate + CoA + NAD+ <=> Succinyl-CoA + CO2 + NADH + H+ (R08549, EC 1.2.1.105). Catalysed by dihydrolipoyl dehydrogenase: lpdA.
* alpha-D-Glucose 6-phosphate <=> beta-D-Fructose 6-phosphate (R02740, EC 5.3.1.9). Catalysed by glucose-6-phosphate isomerase: HGD80_00445.

Modules complete in this genome
* Glycolysis, core module involving three-carbon compounds (M00002)
* Phosphate acetyltransferase-acetate kinase pathway, acetyl-CoA => acetate (M00579)
* Pyruvate oxidation, pyruvate => acetyl-CoA (M00307)
